Methane metabolism in an organism or community that the file does not name
Subsystem of S58_minglc_871_04-11-2021 (andreas-wagner-uzh/community-assembly-2022), a genome-scale metabolic model of an organism or community that the file does not name. It holds 7 reactions.
The model file names no subsystems; reactions are grouped by the subsystem or pathway that their identifiers have in BiGG, VMH, KEGG or MetaCyc, so a group may be only a fragment of its pathway.

reaction | equation | compartment | EC | gene rule | PMID
R05339: rxn03644 | D-arabino-6-Phospho-hex-3-ulose <=> D-fructose-6-phosphate | cytosol | - | - | -
R05774: sulfopyruvate carboxy-lyase | 3-Sulfopyruvate <=> CO2 + Sulfoacetaldehyde | cytosol | - | - | -
R06983: S-(hydroxymethyl)glutathione dehydrogenase | NAD + hmgth => NADH + H+ + Sfglutth | cytosol | - | - | -
R08058: rxn07847 | Formaldehyde + H4MPT => H2O + 5,10-Methylenetetrahydromethanopterin | cytosol | - | - | -
R05623: rxn03899 | NADH + O2 + H+ + tma => H2O + NAD + tmao | cytosol | - | - | -
R00134: Formate:NADP+ oxidoreductase | NADPH + CO2 + H+ => NADP + for | cytosol | - | - | -
R01440: D-Xylulose-5-phosphate:formaldehyde glycolaldehydetransferase | Formaldehyde + D-Xylulose5-phosphate => Glyceraldehyde3-phosphate + dha | cytosol | - | - | -